Amino sugar and nucleotide sugar metabolism in Arthrobacter chlorophenolicus (strain A6 / ATCC 700700 / DSM 12829 / JCM 12360)
Subsystem of Path2Models BMID000000141530, a genome-scale metabolic model of Arthrobacter chlorophenolicus (strain A6 / ATCC 700700 / DSM 12829 / JCM 12360). It holds 34 reactions and 64 genes.
The model assigns no subsystems; reactions are grouped by the KEGG pathway of their KEGG reaction, so a group may be only a fragment of its pathway. Arrows are two-way because the pipeline did not curate directions.

1. UDP-glucose 4-epimerase (MNXR55998_i), EC 5.1.3.2
   UDP-D-glucose(2-) ⇌ UDP-alpha-D-galactose  (intracellular)
   Genes: Achl_2530 or Achl_2911 or Achl_3558 or Achl_3897 or MetaCyc_GH1A_708_MONOMER or MetaCyc_GH1A_2582_MONOMER or MetaCyc_GH1A_2968_MONOMER
   KEGG R00291

2. UDP-glucose:alpha-D-galactose-1-phosphate uridylyltransferase (MNXR56013_i), EC 2.7.7.12
   alpha-D-galactose 1-phosphate(2-) + UDP-D-glucose(2-) ⇌ alpha-D-glucose 1-phosphate(2-) + UDP-alpha-D-galactose  (intracellular)
   Genes: Achl_1234 or MetaCyc_GH1A_1257_MONOMER
   KEGG R00955

3. alpha-D-Glucose 1-phosphate 1,6-phosphomutase (MNXR34277_i), EC 5.4.2.10, 5.4.2.2, 5.4.2.5, 5.4.2.6, 5.4.2.8
   alpha-D-glucose 6-phosphate(2-) ⇌ alpha-D-glucose 1-phosphate(2-)  (intracellular)
   Genes: Achl_0267 or MetaCyc_GH1A_270_MONOMER or MetaCyc_GH1A_1331_MONOMER
   KEGG R00959

4. UTP:alpha-D-glucose-1-phosphate uridylyltransferase (MNXR37123_i), EC 2.7.7.9
   H(+) + diphosphate(3-) + UDP-D-glucose(2-) ⇌ H(+) + UTP (3-) + alpha-D-glucose 1-phosphate(2-)  (intracellular)
   Genes: Achl_2571 or Achl_2907 or Achl_2953 or MetaCyc_GH1A_2624_MONOMER or MetaCyc_GH1A_2964_MONOMER or MetaCyc_GH1A_3010_MONOMER
   KEGG R00289

5. ATP:alpha-D-glucose-1-phosphate adenylyltransferase (MNXR33815_i), EC 2.7.7.27
   H(+) + ATP + alpha-D-glucose 1-phosphate(2-) ⇌ diphosphate(3-) + ADP-D-glucose  (intracellular)
   Genes: Achl_1887 or MetaCyc_GH1A_1924_MONOMER
   KEGG R00948

6. GTP:alpha-D-mannose-1-phosphate guanylyltransferase (MNXR3412_i), EC 2.7.7.13
   H(+) + GTP + alpha-D-mannose 1-phosphate(2-) ⇌ diphosphate(3-) + GDP-alpha-D-mannose  (intracellular)
   Genes: Achl_1205
   KEGG R00885

7. GDP-D-mannose:NAD+ 6-oxidoreductase (MNXR6837_i), EC 1.1.1.132
   H2O + 2 NAD(+) + GDP-alpha-D-mannose ⇌ 3 H(+) + 2 NADH(2-) + GDP-D-mannuronate  (intracellular)
   Genes: Achl_2940 or MetaCyc_GH1A_2997_MONOMER
   KEGG R00880

8. UDP-glucose:NAD+ 6-oxidoreductase (MNXR24865_i), EC 1.1.1.22
   H2O + UDP-D-glucose(2-) + 2 NAD(+) ⇌ 3 H(+) + 2 NADH(2-) + UDP-alpha-D-glucuronate(3-)  (intracellular)
   Genes: Achl_1159 or MetaCyc_GH1A_1181_MONOMER
   KEGG R00286

9. UDP-N-acetylmuramate:NADP+ oxidoreductase (MNXR56251_i), EC 1.1.1.158
   H(+) + NADH(2-) + UDP-N-acetyl-3-O-(1-carboxylatovinyl)-alpha-D-glucosamine ⇌ UDP-N-acetyl-alpha-D-muramate + NAD(+)  (intracellular)
   Genes: Achl_2736
   KEGG R03191

10. UDP-N-acetylmuramate:NADP+ oxidoreductase (MNXR55988_i), EC 1.1.1.158
   H(+) + UDP-N-acetyl-3-O-(1-carboxylatovinyl)-alpha-D-glucosamine + NADPH ⇌ NADP(+) + UDP-N-acetyl-alpha-D-muramate  (intracellular)
   Genes: Achl_2736 or MetaCyc_GH1A_2790_MONOMER
   KEGG R03192

11. GDP:D-mannose-1-phosphate guanylyltransferase (MNXR55693_i), EC 2.7.7.22
   H(+) + GDP-alpha-D-mannose + phosphate ⇌ H(+) + GDP(2-) + alpha-D-mannose 1-phosphate(2-)  (intracellular)
   Genes: Achl_1205 or MetaCyc_GH1A_1227_MONOMER
   KEGG R00883

12. D-mannose 6-phosphate 1,6-phosphomutase (MNXR4351_i), EC 5.4.2.8
   alpha-D-mannose 1-phosphate(2-) ⇌ D-mannopyranose 6-phosphate(2-)  (intracellular)
   Genes: Achl_0818 or Achl_1307 or MetaCyc_GH1A_829_MONOMER
   KEGG R01818

13. D-mannose-6-phosphate aldose-ketose-isomerase (MNXR35641_i), EC 5.3.1.8
   beta-D-fructofuranose 6-phosphate(2-) ⇌ D-mannopyranose 6-phosphate(2-)  (intracellular)
   Genes: Achl_1257 or MetaCyc_GH1A_1280_MONOMER
   KEGG R00772, R01819

14. UTP:N-acetyl-alpha-D-glucosamine-1-phosphate uridylyltransferase (MNXR5200_i), EC 2.7.7.23
   H(+) + diphosphate(3-) + UDP-N-acetyl-alpha-D-glucosamine(2-) ⇌ H(+) + UTP (3-) + N-acetyl-alpha-D-glucosamine 1-phosphate(2-)  (intracellular)
   Genes: Achl_1287 or MetaCyc_GH1A_1311_MONOMER or MetaCyc_GH1A_3444_MONOMER
   KEGG R00416

15. Acetyl-CoA:D-glucosamine-1-phosphate N-acetyltransferase (MNXR2417_i), EC 2.3.1.157
   H(+) + CoA + N-acetyl-alpha-D-glucosamine 1-phosphate(2-) ⇌ acetyl-CoA(4-) + alpha-D-glucosamine 1-phosphate(1-)  (intracellular)
   Genes: Achl_1287 or MetaCyc_GH1A_1311_MONOMER
   KEGG R05332

16. acetyl-CoA:D-glucosamine-6-phosphate N-acetyltransferase (MNXR375_i), EC 2.3.1.4
   H(+) + CoA + N-acetyl-D-glucosamine 6-phosphate ⇌ acetyl-CoA(4-) + 2-ammonio-2-deoxy-D-glucopyranose 6-phosphate(1-)  (intracellular)
   Genes: Achl_3394 or Achl_3426
   KEGG R02058

17. L-glutamine:D-fructose-6-phosphate isomerase (deaminating) (MNXR37162_i), EC 2.6.1.16
   L-glutamine zwitterion + beta-D-fructofuranose 6-phosphate(2-) ⇌ 2-ammonio-2-deoxy-D-glucopyranose 6-phosphate(1-) + L-glutamate  (intracellular)
   Genes: Achl_2621 or Achl_2322 or Achl_3405 or MetaCyc_GH1A_2674_MONOMER
   KEGG R00768

18. D-glucosamine-6-phosphate aminohydrolase (ketol isomerizing) (MNXR37125_i), EC 3.5.99.6
   H2O + 2-ammonio-2-deoxy-D-glucopyranose 6-phosphate(1-) ⇌ NH4(+) + beta-D-fructofuranose 6-phosphate(2-)  (intracellular)
   Genes: Achl_2322 or Achl_3405 or Achl_2621 or MetaCyc_GH1A_2371_MONOMER
   KEGG R00765

19. alpha-D-Glucose 6-phosphate ketol-isomerase (MNXR35757_i), EC 5.3.1.9
   beta-D-fructofuranose 6-phosphate(2-) ⇌ alpha-D-glucose 6-phosphate(2-)  (intracellular)
   Genes: Achl_1836
   KEGG R02740

20. ATP:alpha-D-glucose 6-phosphotransferase (MNXR14890_i), EC 2.7.1.1, 2.7.1.2
   H(+) + alpha-D-glucose 6-phosphate(2-) + ADP ⇌ ATP + alpha-D-glucose  (intracellular)
   Genes: Achl_1549 or Achl_3392 or Achl_1587
   KEGG R01786

21. Polyphosphate:D-glucose 6-phosphotransferase (MNXR14977_i), EC 2.7.1.63
   an oligophosphate + alpha-D-glucose ⇌ an oligophosphate + alpha-D-glucose 6-phosphate(2-)  (intracellular)
   Genes: Achl_1587 or Achl_1549 or Achl_3392
   KEGG R02189

22. ATP:D-fructose 6-phosphotransferase (MNXR35952_i), EC 2.7.1.1, 2.7.1.4
   H(+) + ADP + beta-D-fructofuranose 6-phosphate(2-) ⇌ beta-D-fructofuranose + ATP  (intracellular)
   Genes: Achl_0198 or Achl_2896
   KEGG R00760, R00867

23. N-Acetyl-D-glucosamine-6-phosphate amidohydrolase (MNXR542_i), EC 3.5.1.25
   H2O + N-acetyl-D-glucosamine 6-phosphate ⇌ acetate + 2-ammonio-2-deoxy-D-glucopyranose 6-phosphate(1-)  (intracellular)
   Genes: Achl_3394 or Achl_3426 or MetaCyc_GH1A_3452_MONOMER or MetaCyc_GH1A_3484_MONOMER
   KEGG R02059

24. D-Glucosamine 1-phosphate 1,6-phosphomutase (MNXR4183_i), EC 5.4.2.10, 5.4.2.2
   alpha-D-glucosamine 1-phosphate(1-) ⇌ 2-ammonio-2-deoxy-D-glucopyranose 6-phosphate(1-)  (intracellular)
   Genes: Achl_2625 or MetaCyc_GH1A_2678_MONOMER
   KEGG R02060

25. UTP:alpha-D-galactose-1-phosphate uridylyltransferase (MNXR55540_i), EC 2.7.7.10
   H(+) + diphosphate(3-) + UDP-alpha-D-galactose ⇌ H(+) + UTP (3-) + alpha-D-galactose 1-phosphate(2-)  (intracellular)
   Genes: Achl_1234
   KEGG R00502

26. ATP:D-galactose 1-phosphotransferase (MNXR32659_i), EC 2.7.1.6
   H(+) + alpha-D-galactose 1-phosphate(2-) + ADP ⇌ ATP + D-galactopyranose  (intracellular)
   Genes: Achl_1233
   KEGG R01092

27. CTP:alpha-D-glucose-1-phosphate cytidylyltransferase (MNXR33817_i), EC 2.7.7.33
   H(+) + diphosphate(3-) + CDP-D-glucose(2-) ⇌ H(+) + CTP(3-) + alpha-D-glucose 1-phosphate(2-)  (intracellular)
   KEGG R00956

28. Phosphoenolpyruvate:UDP-N-acetyl-D-glucosamine 1-carboxyvinyl-transferase (MNXR55980_i), EC 2.5.1.7
   UDP-N-acetyl-alpha-D-glucosamine(2-) + phosphoenolpyruvate ⇌ UDP-N-acetyl-3-O-(1-carboxylatovinyl)-alpha-D-glucosamine + phosphate  (intracellular)
   Genes: Achl_2254 or Achl_3647 or MetaCyc_GH1A_2299_MONOMER
   KEGG R00660

29. N-Acetyl-D-glucosamine 6-phosphate 2-epimerase (MNXR55038_i), EC 5.1.3.9
   N-acetyl-D-glucosamine 6-phosphate ⇌ N-acetyl-D-mannosamine-6-phosphate  (intracellular)
   Genes: Achl_3393 or MetaCyc_GH1A_3451_MONOMER
   KEGG R02087

30. ATP:N-acyl-D-mannosamine 6-phosphotransferase (MNXR55039_i), EC 2.7.1.59, 2.7.1.60
   H(+) + N-acetyl-D-mannosamine-6-phosphate + ADP ⇌ ATP + N-acetyl-alpha-D-mannosamine  (intracellular)
   Genes: MetaCyc_GH1A_3450_MONOMER
   KEGG R02705

31. chitobiose N-acetylglucosaminohydrolase (MNXR5635_i), EC 3.2.1.52
   N,N'-diacetylchitobiose + H2O ⇌ 2 N-acetyl-D-glucosamine  (intracellular)
   Genes: Achl_2600 or MetaCyc_GH1A_2653_MONOMER
   KEGG R00022, R06141

32. D-Mannitol:NAD+ 2-oxidoreductase (MNXR35573_i), EC 3.2.1.14
   H2O + chitin ⇌ N-acetyl-D-glucosamine + chitin  (intracellular)
   Genes: Achl_3556
   KEGG R01206, R06081

33. [1,4-(N-Acetyl-beta-D-glucosaminyl)]n glycanohydrolase (MNXR35709_i), EC 3.2.1.14
   H2O + chitin ⇌ N-acetyl-D-glucosaminide + chitin  (intracellular)
   Genes: Achl_3556
   KEGG R02334, R06082

34. alpha-L-arabinan arabinofuranohydrolase (MNXR14886_i), EC 3.2.1.55
   H2O + Arabinan ⇌ L-arabinopyranose + Arabinan  (intracellular)
   Genes: Achl_0383
   KEGG R01762